# Cardiolipin Biosynthesis CL(i-13:0/i-15:0/a-13:0/a-17:0) (SMP0057883, PW058808)

Organism: Homo sapiens
Category: Disease

## Description
Cardiolipin (CL) is an important component of the inner mitochondrial membrane where it constitutes about 20% of the total lipid composition. It is essential for the optimal function of numerous enzymes that are involved in mitochondrial energy metabolism. (Wikipedia) Cardiolipin biosynthesis occurs mainly in the mitochondria, but there also exists an alternative synthesis route for CDP-diacylglycerol that takes place in the endoplasmic reticulum. This second route may supplement this pathway. All membrane-localized enzymes are coloured dark green in the image. First, dihydroxyacetone phosphate (or glycerone phosphate) from glycolysis is used by the cytosolic enzyme glycerol-3-phosphate dehydrogenase [NAD(+)] to synthesize sn-glycerol 3-phosphate. Second, the mitochondrial outer membrane enzyme glycerol-3-phosphate acyltransferase esterifies an acyl-group to the sn-1 position of sn-glycerol 3-phosphate to form 1-acyl-sn-glycerol 3-phosphate (lysophosphatidic acid or LPA). Third, the enzyme 1-acyl-sn-glycerol-3-phosphate acyltransferase converts LPA into phosphatidic acid (PA or 1,2-diacyl-sn-glycerol 3-phosphate) by esterifying an acyl-group to the sn-2 position of the glycerol backbone. PA is then transferred to the inner mitochondrial membrane to continue cardiolipin synthesis. Fourth, magnesium-dependent phosphatidate cytidylyltransferase catalyzes the conversion of PA into CDP-diacylglycerol. Fifth, CDP-diacylglycerol--glycerol-3-phosphate 3-phosphatidyltransferase synthesizes phosphatidylglycerophosphate (PGP). Sixth, phosphatidylglycerophosphatase and protein-tyrosine phosphatase dephosphorylates PGP to form phosphatidylglycerol (PG). Last, cardiolipin synthase catalyzes the synthesis of cardiolipin by transferring a phosphatidyl group from a second CDP-diacylglycerol to PG. It requires a divalent metal cation cofactor. Newly synthesized cardiolipins undergo remodeling, a process carried out by the enzyme tafazzin. A mutated tafazzin gene disrupts this post-synthetic remodeling and causes Barth syndrome (BTHS), an X-linked human disease (PMID: 16973164). BTHS patients seem to lack acyl specificity and consequently, many potential cardiolipin species can exist (PMID: 16226238).

## Reactions
1. NADH + Dihydroxyacetone phosphate + Hydrogen Ion => NAD + Glycerol 3-phosphate; enzyme: Glycerol-3-phosphate dehydrogenase [NAD(+)], cytoplasmic (GPD1)
2. Isotridecanoyl-CoA + Glycerol 3-phosphate => Coenzyme A + LPA(i-13:0/0:0); enzyme: Glycerol-3-phosphate acyltransferase 1, mitochondrial (GPAM)
3. LPA(i-13:0/0:0) + Isopentadecanoyl-CoA => Coenzyme A + PA(i-13:0/i-15:0); enzyme: 1-acyl-sn-glycerol-3-phosphate acyltransferase epsilon (AGPAT5)
4. PA(i-13:0/i-15:0) + Cytidine triphosphate => CDP-DG(i-13:0/i-15:0) + Pyrophosphate; enzyme: Phosphatidate cytidylyltransferase 2 (CDS2); EC 2.7.7.41
5. CDP-DG(i-13:0/i-15:0) + Glycerol 3-phosphate => Cytidine monophosphate + PGP(i-13:0/i-15:0); enzyme: CDP-diacylglycerol--glycerol-3-phosphate 3-phosphatidyltransferase, mitochondrial (PGS1); EC 2.7.8.5
6. Water + PGP(i-13:0/i-15:0) => PG(i-13:0/i-15:0) + Phosphate; enzyme: Phosphatidylglycerophosphatase and protein-tyrosine phosphatase 1 (PTPMT1)
7. PG(i-13:0/i-15:0) + CDP-DG(a-13:0/a-17:0) => Cytidine monophosphate + CL(i-13:0/i-15:0/a-13:0/a-17:0); enzyme: Cardiolipin synthase (CRLS1)

## Linked pathways
Glycolysis via Dihydroxyacetone phosphate

## Proteins
Phosphatidate cytidylyltransferase 2 (CDS2, O95674); Cardiolipin synthase (CRLS1, Q9UJA2); CDP-diacylglycerol--glycerol-3-phosphate 3-phosphatidyltransferase, mitochondrial (PGS1, Q32NB8); Glycerol-3-phosphate acyltransferase 1, mitochondrial (GPAM, Q9HCL2); Glycerol-3-phosphate dehydrogenase [NAD(+)], cytoplasmic (GPD1, P21695); Phosphatidylglycerophosphatase and protein-tyrosine phosphatase 1 (PTPMT1, Q8WUK0); 1-acyl-sn-glycerol-3-phosphate acyltransferase epsilon (AGPAT5, Q9NUQ2)

## Metabolites
CDP-DG(a-13:0/a-17:0); CDP-DG(i-13:0/i-15:0); CL(i-13:0/i-15:0/a-13:0/a-17:0); Coenzyme A; Cytidine monophosphate; Cytidine triphosphate; Dihydroxyacetone phosphate; Glycerol 3-phosphate; Hydrogen Ion; Isopentadecanoyl-CoA; Isotridecanoyl-CoA; LPA(i-13:0/0:0); NAD; NADH; PA(i-13:0/i-15:0); PG(i-13:0/i-15:0); PGP(i-13:0/i-15:0); Phosphate; Pyrophosphate; Water

## References
PMID 16678169, PMID 21173190, PMID 22409430, PMID 18238778, PMID 16460752, PMID 24549054, PMID 7772607, PMID 14702039, PMID 17974005